One subsystem of Path2Models BMID000000140434, a genome-scale metabolic model of Pseudomonas fluorescens (strain SBW25): 4 reactions and 9 genes.
The model assigns no subsystems; reactions are grouped by the KEGG pathway of their KEGG reaction, so a group may be only a fragment of its pathway. Arrows are two-way because the pipeline did not curate directions.

reaction | equation | compartment | EC | gene rule | PMID
dTDP-6-deoxy-L-talose:NADP+ 4-oxidoreductase | H(+) + dTDP-4-dehydro-6-deoxy-L-mannose(2-) + NADPH <-> NADP(+) + dTDP-6-deoxy-beta-L-mannose | intracellular | 1.1.1.133, 1.1.1.134 | PFLU0288 or PFLU5484 or MetaCyc_GBYM_494_MONOMER | -
dTDP-4-dehydro-6-deoxy-D-glucose 3,5-epimerase | dTDP-4-dehydro-6-deoxy-L-mannose(2-) <-> dTDP-4-dehydro-6-deoxy-alpha-D-glucose | intracellular | 5.1.3.13 | PFLU0289 or MetaCyc_GBYM_6038_MONOMER | -
dTDPglucose 4,6-hydro-lyase | H2O + dTDP-4-dehydro-6-deoxy-alpha-D-glucose <-> dTDP-alpha-D-glucose | intracellular | 4.2.1.46 | PFLU0291 or MetaCyc_GBYM_6037_MONOMER | -
dTTP:alpha-D-glucose-1-phosphate thymidylyltransferase | H(+) + diphosphate(3-) + dTDP-alpha-D-glucose <-> H(+) + dTTP(3-) + alpha-D-glucose 1-phosphate(2-) | intracellular | 2.7.7.24, 2.7.7.33 | PFLU0290 or MetaCyc_GBYM_6036_MONOMER | -

Genes: PFLU0288, PFLU5484, MetaCyc_GBYM_494_MONOMER, PFLU0289, MetaCyc_GBYM_6038_MONOMER, PFLU0291, MetaCyc_GBYM_6037_MONOMER, PFLU0290, MetaCyc_GBYM_6036_MONOMER

Subsystem: Polyketide sugar unit biosynthesis